Gut microbiome atlas model msp_1034: Taurine and hypotaurine metabolism
Organism: Anaeroglobus geminatus (metagenomic species pangenome msp_1034)
4 reactions.
The model file names no subsystems; reactions are grouped by the subsystem or pathway that their identifiers have in BiGG, VMH, KEGG or MetaCyc, so a group may be only a fragment of its pathway.

- Phosphate + Acetyl-CoA + H+ <-> CoA + Acetylphosphate in the cytosol. Acetyl-CoA:orthophosphate acetyltransferase (EC 2.3.1.8), no gene assigned.
- ADP + Acetylphosphate -> ATP + Acetate + H+ in the cytosol. ATP:acetate phosphotransferase (EC 2.7.2.1, 2.7.2.15), no gene assigned.
- H2O + NAD + 3-Sulfinoalanine -> NADH + H+ + L-Cysteate in the cytosol. rxn01758, no gene assigned.
- H+ + Taurine + (5-L-Glutamyl)-peptide <-> 5-Glutamyl-taurine + Peptide in the cytosol. (5-Glutamyl)-peptide:amino-acid 5-glutamyltransferase (EC 2.3.2.2), no gene assigned.